One subsystem of AGORA2 Escherichia coli BCE019 MS 13, a genome-scale metabolic model of Escherichia coli BCE019 MS 13, version 2.01: 23 reactions and 22 genes.

- 2 ATP + L-glutamine + Water + Bicarbonate => 2 ADP + Carbamoyl phosphate + L-glutamate + 2 proton + hydrogenphosphate in the cytosol. Carbamoyl-Phosphate Synthase (Glutamine-Hydrolysing) (EC 6.3.5.5), encoded by 1116115.3.39_4.peg or 1116115.3.40_1.peg. Rhea 18636; KEGG R00575; MetaNetX MNXR96485.
- L-aspartate + Carbamoyl phosphate => N-Carbamoyl-L-aspartate + proton + hydrogenphosphate in the cytosol. aspartate carbamoyltransferase (EC 2.1.3.2), encoded by 1116115.3.4707_5.peg. Rhea 20016; KEGG R01397; MetaNetX MNXR96080.
- (S)-dihydroorotate + Water <=> N-Carbamoyl-L-aspartate + proton in the cytosol. Dihydroorotase (EC 3.5.2.3), encoded by 1116115.3.1110_6.peg. Rhea 24299; KEGG R01993; MetaNetX MNXR97428.
- ATP + L-glutamine + Water + UTP => ADP + CTP + L-glutamate + 2 proton + hydrogenphosphate in the cytosol. CTP Synthase (Glutamine) (EC 6.3.4.2), encoded by 1116115.3.2972_19.peg. Rhea 26429; KEGG R00573; MetaNetX MNXR96945.
- (S)-dihydroorotate + Ubiquinone-8 => Orotate + Ubiquinol-8 in the cytosol. dihydoorotic acid dehydrogenase (quinone8) (EC 1.3.5.2), encoded by 1116115.3.971_12.peg. MetaNetX MNXR68704.
- Orotate + 5-Phospho-alpha-D-ribose 1-diphosphate => Orotidine 5-phosphate + Diphosphate in the cytosol. Orotidine-5-phosphate pyrophosphate phosphoribosyltransferase (EC 2.4.2.10), encoded by 1116115.3.4074_13.peg. MetaNetX MNXR69599.
- proton + Orotidine 5-phosphate => Carbon dioxide + UMP in the cytosol. Orotidine-5-Phosphate Decarboxylase (EC 4.1.1.23), encoded by 1116115.3.1393_14.peg. Rhea 11599; KEGG R00965; MetaNetX MNXR102190.
- (S)-dihydroorotate + Menaquinone 8 => Menaquinol 8 + Orotate in the cytosol. dihydroorotic acid (menaquinone-8) (EC 1.3.5.2), encoded by 1116115.3.971_12.peg. MetaNetX MNXR26702.
- ATP + Uridine => ADP + proton + UMP in the cytosol. Uridine Kinase (ATP:Uridine) (EC 2.7.1.213, 2.7.1.48), encoded by ECBCE019MS13_RS13445 or WP_001474427.1 or (ECBCE019MS13_RS09860 or WP_001698997.1). KEGG R00964; MetaNetX MNXR105162.
- Cytidine + dCTP => CMP + dCDP + proton in the cytosol. cytidine kinase (dCTP:Cytidine) (EC 2.7.1.48), encoded by ECBCE019MS13_RS13445 or (WP_001698997.1 or ECBCE019MS13_RS09860). MetaNetX MNXR73903.
- Cytidine + dUTP => CMP + dUDP + proton in the cytosol. cytidine kinase (dUTP:Cytidine) (EC 2.7.1.48), encoded by ECBCE019MS13_RS13445 or (WP_001698997.1 or ECBCE019MS13_RS09860). MetaNetX MNXR73904.
- Cytidine + dATP => CMP + dADP + proton in the cytosol. cytidine kinase (dATP:Cytidine) (EC 2.7.1.48), encoded by ECBCE019MS13_RS13445 or (ECBCE019MS13_RS09860 or WP_001698997.1). MetaNetX MNXR59265.
- Cytidine + dGTP => CMP + dGDP + proton in the cytosol. cytidine kinase (dGTP:Cytidine) (EC 2.7.1.48), encoded by ECBCE019MS13_RS13445 or (WP_001698997.1 or ECBCE019MS13_RS09860). MetaNetX MNXR73843.
- Cytidine + dTTP => CMP + dTDP + proton in the cytosol. cytidine kinase (dTTP:Cytidine) (EC 2.7.1.48), encoded by ECBCE019MS13_RS13445 or (WP_001698997.1 or ECBCE019MS13_RS09860). MetaNetX MNXR73844.
- GTP + Uridine => GDP + proton + UMP in the cytosol. uridine kinase (GTP:Uridine) (EC 2.7.1.48), encoded by ECBCE019MS13_RS13445 or WP_001474427.1 or (WP_001698997.1 or ECBCE019MS13_RS09860). KEGG R00968; MetaNetX MNXR105163.
- ITP(3-) + Uridine => proton + IDP(3-) + UMP in the cytosol. uridine kinase (ITP:Uridine) (EC 2.7.1.48), encoded by ECBCE019MS13_RS13445 or WP_001474427.1 or (ECBCE019MS13_RS09860 or WP_001698997.1). KEGG R00970; MetaNetX MNXR105164.
- Uridine + UTP => proton + UDP + UMP in the cytosol. uridine kinase (UTP:Uridine) (EC 2.7.1.48), encoded by ECBCE019MS13_RS13445 or (ECBCE019MS13_RS09860 or WP_001698997.1). MetaNetX MNXR73712.
- dCTP + Uridine => dCDP + proton + UMP in the cytosol. uridine kinase (dCTP:Uridine) (EC 2.7.1.48), encoded by ECBCE019MS13_RS13445 or (ECBCE019MS13_RS09860 or WP_001698997.1). MetaNetX MNXR73895.
- dUTP + Uridine => dUDP + proton + UMP in the cytosol. uridine kinase (dUTP:Uridine) (EC 2.7.1.48), encoded by ECBCE019MS13_RS13445 or (WP_001698997.1 or ECBCE019MS13_RS09860). MetaNetX MNXR73896.
- dATP + Uridine => dADP + proton + UMP in the cytosol. uridine kinase (dATP:Uridine) (EC 2.7.1.48), encoded by ECBCE019MS13_RS13445 or (ECBCE019MS13_RS09860 or WP_001698997.1). MetaNetX MNXR59266.
- dGTP + Uridine => dGDP + proton + UMP in the cytosol. uridine kinase (dGTP:Uridine) (EC 2.7.1.48), encoded by ECBCE019MS13_RS13445 or (ECBCE019MS13_RS09860 or WP_001698997.1). MetaNetX MNXR73814.
- dTTP + Uridine => dTDP + proton + UMP in the cytosol. uridine kinase (dTTP:Uridine) (EC 2.7.1.48), encoded by ECBCE019MS13_RS13445 or (ECBCE019MS13_RS09860 or WP_001698997.1). MetaNetX MNXR73845.
- alpha-D-Ribose 5-phosphate + uracil <=> Water + Pseudouridine 5-phosphate in the cytosol. yUMP synthetase (EC 4.2.1.70), encoded by (ECBCE019MS13_RS07770 and ECBCE019MS13_RS12220) or (ECBCE019MS13_RS17820 and ECBCE019MS13_RS17250 and ECBCE019MS13_RS23235 and ECBCE019MS13_RS12890 and (WP_000079100.1 or ECBCE019MS13_RS10985) and (ECBCE019MS13_RS18320 or WP_000846343.1)). MetaNetX MNXR70083.

Subsystem: Pyrimidine synthesis